Pathway: Riboflavin metabolism - Buchnera aphidicola JF98 (Acyrthosiphon pisum)
KEGG pathway baw00740
Organism: Buchnera aphidicola JF98 (Acyrthosiphon pisum) (Prokaryotes > Bacteria > Enterobacteria > Buchnera)
Genes are placed on KEGG's reference pathway by orthology. The organism may not use every step.
Class: Metabolism > Metabolism of cofactors and vitamins

## Riboflavin biosynthesis, plants and bacteria, GTP => riboflavin/FMN/FAD (module M00125, partly present)
1) GTP => 2,5-Diamino-6-(5-phospho-D-ribosylamino)pyrimidin-4(3H)-one. GTP + 4 H2O <=> Formate + 2,5-Diamino-6-(5-phospho-D-ribosylamino)pyrimidin-4(3H)-one + 2 Orthophosphate (R00425, EC 3.5.4.25). Catalysed by GTP cyclohydrolase II: ribA (CWU_01775).
2) 2,5-Diamino-6-(5-phospho-D-ribosylamino)pyrimidin-4(3H)-one => 5-Amino-6-(5'-phosphoribosylamino)uracil. 2,5-Diamino-6-(5-phospho-D-ribosylamino)pyrimidin-4(3H)-one + H2O <=> 5-Amino-6-(5'-phosphoribosylamino)uracil + Ammonia (R03459, EC 3.5.4.26). Catalysed by diaminohydroxyphosphoribosylaminopyrimidine deaminase: CWU_03025.
3) 5-Amino-6-(5'-phosphoribosylamino)uracil => 5-Amino-6-(5'-phospho-D-ribitylamino)uracil. 5-Amino-6-(5'-phospho-D-ribitylamino)uracil + NADP+ <=> 5-Amino-6-(5'-phosphoribosylamino)uracil + NADPH + H+ (R03458, EC 1.1.1.193). Catalysed by 5-amino-6-(5-phosphoribosylamino)uracil reductase: CWU_03030.
4) 5-Amino-6-(5'-phospho-D-ribitylamino)uracil => 5-Amino-6-(1-D-ribitylamino)uracil. Reaction R07280. No gene is listed for this step.
5) New starting compound: D-Ribulose 5-phosphate => L-3,4-Dihydroxybutan-2-one 4-phosphate. D-Ribulose 5-phosphate <=> L-3,4-Dihydroxybutan-2-one 4-phosphate + Formate (R07281, EC 4.1.99.12). Catalysed by 3,4-dihydroxy 2-butanone 4-phosphate synthase: ribB (CWU_00340).
6) 5-Amino-6-(1-D-ribitylamino)uracil + L-3,4-Dihydroxybutan-2-one 4-phosphate => 6,7-Dimethyl-8-(D-ribityl)lumazine. 5-Amino-6-(1-D-ribitylamino)uracil + L-3,4-Dihydroxybutan-2-one 4-phosphate <=> 6,7-Dimethyl-8-(D-ribityl)lumazine + 2 H2O + Orthophosphate (R04457, EC 2.5.1.78). Catalysed by 6,7-dimethyl-8-ribityllumazine synthase: ribH (CWU_03015).
7) 6,7-Dimethyl-8-(D-ribityl)lumazine => Riboflavin. 2 6,7-Dimethyl-8-(D-ribityl)lumazine <=> Riboflavin + 5-Amino-6-(1-D-ribitylamino)uracil (R00066, EC 2.5.1.9). Catalysed by riboflavin synthase: CWU_00690.
8) Riboflavin => FMN. ATP + Riboflavin <=> ADP + FMN (R00549, EC 2.7.1.26). Catalysed by riboflavin kinase / FMN adenylyltransferase: CWU_00975.
9) FMN => FAD. ATP + FMN <=> Diphosphate + FAD (R00161, EC 2.7.7.2). Catalysed by riboflavin kinase / FMN adenylyltransferase: CWU_00975.
